One subsystem of tarmodelcandida only guolv (hongzhonglu/AlphaGEM), a genome-scale metabolic model of an organism or community that the file does not name: 8 reactions.

- 1-phosphatidyl-1D-myo-inositol 3,5-bisphosphate (1-16:0, 2-16:1) [vm] <-> 1-phosphatidyl-1D-myo-inositol 3,5-bisphosphate (1-16:0, 2-16:1) [ce]. 1-phosphatidyl-1D-myo-inositol 3,5-bisphosphate (1-16:0, 2-16:1) transport, vacuolar membrane-cell envelope, no gene assigned.
- 1-phosphatidyl-1D-myo-inositol 3,5-bisphosphate (1-16:1, 2-16:1) [vm] <-> 1-phosphatidyl-1D-myo-inositol 3,5-bisphosphate (1-16:1, 2-16:1) [ce]. 1-phosphatidyl-1D-myo-inositol 3,5-bisphosphate (1-16:1, 2-16:1) transport, vacuolar membrane-cell envelope, no gene assigned.
- 1-phosphatidyl-1D-myo-inositol 3,5-bisphosphate (1-18:0, 2-16:1) [vm] <-> 1-phosphatidyl-1D-myo-inositol 3,5-bisphosphate (1-18:0, 2-16:1) [ce]. 1-phosphatidyl-1D-myo-inositol 3,5-bisphosphate (1-18:0, 2-16:1) transport, vacuolar membrane-cell envelope, no gene assigned.
- 1-phosphatidyl-1D-myo-inositol 3,5-bisphosphate (1-18:1, 2-16:1) [vm] <-> 1-phosphatidyl-1D-myo-inositol 3,5-bisphosphate (1-18:1, 2-16:1) [ce]. 1-phosphatidyl-1D-myo-inositol 3,5-bisphosphate (1-18:1, 2-16:1) transport, vacuolar membrane-cell envelope, no gene assigned.
- 1-phosphatidyl-1D-myo-inositol 3,5-bisphosphate (1-16:0, 2-18:1) [vm] <-> 1-phosphatidyl-1D-myo-inositol 3,5-bisphosphate (1-16:0, 2-18:1) [ce]. 1-phosphatidyl-1D-myo-inositol 3,5-bisphosphate (1-16:0, 2-18:1) transport, vacuolar membrane-cell envelope, no gene assigned.
- 1-phosphatidyl-1D-myo-inositol 3,5-bisphosphate (1-16:1, 2-18:1) [vm] <-> 1-phosphatidyl-1D-myo-inositol 3,5-bisphosphate (1-16:1, 2-18:1) [ce]. 1-phosphatidyl-1D-myo-inositol 3,5-bisphosphate (1-16:1, 2-18:1) transport, vacuolar membrane-cell envelope, no gene assigned.
- 1-phosphatidyl-1D-myo-inositol 3,5-bisphosphate (1-18:0, 2-18:1) [vm] <-> 1-phosphatidyl-1D-myo-inositol 3,5-bisphosphate (1-18:0, 2-18:1) [ce]. 1-phosphatidyl-1D-myo-inositol 3,5-bisphosphate (1-18:0, 2-18:1) transport, vacuolar membrane-cell envelope, no gene assigned.
- 1-phosphatidyl-1D-myo-inositol 3,5-bisphosphate (1-18:1, 2-18:1) [vm] <-> 1-phosphatidyl-1D-myo-inositol 3,5-bisphosphate (1-18:1, 2-18:1) [ce]. 1-phosphatidyl-1D-myo-inositol 3,5-bisphosphate (1-18:1, 2-18:1) transport, vacuolar membrane-cell envelope, no gene assigned.

Subsystem: Transport [vm, ce]